Cardiolipin Biosynthesis CL(i-12:0/i-14:0/i-24:0/i-16:0) (SMP0052024, PW052932)

Organism: Homo sapiens
Category: Disease

Steps:
1. NADH + Dihydroxyacetone phosphate + Hydrogen Ion => NAD + Glycerol 3-phosphate; catalyst: Glycerol-3-phosphate dehydrogenase [NAD(+)], cytoplasmic (GPD1)
2. Isododecanoyl-CoA + Glycerol 3-phosphate => Coenzyme A + LPA(i-12:0/0:0); catalyst: Glycerol-3-phosphate acyltransferase 1, mitochondrial (GPAM)
3. LPA(i-12:0/0:0) + Isotetradecanoyl-CoA => Coenzyme A + PA(i-12:0/i-14:0); catalyst: 1-acyl-sn-glycerol-3-phosphate acyltransferase epsilon (AGPAT5)
4. PA(i-12:0/i-14:0) + Cytidine triphosphate => Pyrophosphate + CDP-DG(i-12:0/i-14:0); catalyst: Phosphatidate cytidylyltransferase 2 (CDS2); EC 2.7.7.41
5. Glycerol 3-phosphate + CDP-DG(i-12:0/i-14:0) => Cytidine monophosphate + PGP(i-12:0/i-14:0); catalyst: CDP-diacylglycerol--glycerol-3-phosphate 3-phosphatidyltransferase, mitochondrial (PGS1); EC 2.7.8.5
6. PGP(i-12:0/i-14:0) + Water => PG(i-12:0/i-14:0) + Phosphate; catalyst: Phosphatidylglycerophosphatase and protein-tyrosine phosphatase 1 (PTPMT1)
7. PG(i-12:0/i-14:0) + CDP-DG(i-24:0/i-16:0) => Cytidine monophosphate + CL(i-12:0/i-14:0/i-24:0/i-16:0); catalyst: Cardiolipin synthase (CRLS1)

Linked pathways:
Glycolysis via Dihydroxyacetone phosphate

Proteins:
Phosphatidate cytidylyltransferase 2 (CDS2, O95674); Cardiolipin synthase (CRLS1, Q9UJA2); CDP-diacylglycerol--glycerol-3-phosphate 3-phosphatidyltransferase, mitochondrial (PGS1, Q32NB8); Glycerol-3-phosphate acyltransferase 1, mitochondrial (GPAM, Q9HCL2); Glycerol-3-phosphate dehydrogenase [NAD(+)], cytoplasmic (GPD1, P21695); Phosphatidylglycerophosphatase and protein-tyrosine phosphatase 1 (PTPMT1, Q8WUK0); 1-acyl-sn-glycerol-3-phosphate acyltransferase epsilon (AGPAT5, Q9NUQ2)

Metabolites:
CDP-DG(i-12:0/i-14:0); CDP-DG(i-24:0/i-16:0); CL(i-12:0/i-14:0/i-24:0/i-16:0); Coenzyme A; Cytidine monophosphate; Cytidine triphosphate; Dihydroxyacetone phosphate; Glycerol 3-phosphate; Hydrogen Ion; Isododecanoyl-CoA; Isotetradecanoyl-CoA; LPA(i-12:0/0:0); NAD; NADH; PA(i-12:0/i-14:0); PG(i-12:0/i-14:0); PGP(i-12:0/i-14:0); Phosphate; Pyrophosphate; Water

Summary:
Cardiolipin (CL) is an important component of the inner mitochondrial membrane where it constitutes about 20% of the total lipid composition. It is essential for the optimal function of numerous enzymes that are involved in mitochondrial energy metabolism. (Wikipedia) Cardiolipin biosynthesis occurs mainly in the mitochondria, but there also exists an alternative synthesis route for CDP-diacylglycerol that takes place in the endoplasmic reticulum. This second route may supplement this pathway. All membrane-localized enzymes are coloured dark green in the image. First, dihydroxyacetone phosphate (or glycerone phosphate) from glycolysis is used by the cytosolic enzyme glycerol-3-phosphate dehydrogenase [NAD(+)] to synthesize sn-glycerol 3-phosphate. Second, the mitochondrial outer membrane enzyme glycerol-3-phosphate acyltransferase esterifies an acyl-group to the sn-1 position of sn-glycerol 3-phosphate to form 1-acyl-sn-glycerol 3-phosphate (lysophosphatidic acid or LPA). Third, the enzyme 1-acyl-sn-glycerol-3-phosphate acyltransferase converts LPA into phosphatidic acid (PA or 1,2-diacyl-sn-glycerol 3-phosphate) by esterifying an acyl-group to the sn-2 position of the glycerol backbone. PA is then transferred to the inner mitochondrial membrane to continue cardiolipin synthesis. Fourth, magnesium-dependent phosphatidate cytidylyltransferase catalyzes the conversion of PA into CDP-diacylglycerol. Fifth, CDP-diacylglycerol--glycerol-3-phosphate 3-phosphatidyltransferase synthesizes phosphatidylglycerophosphate (PGP). Sixth, phosphatidylglycerophosphatase and protein-tyrosine phosphatase dephosphorylates PGP to form phosphatidylglycerol (PG). Last, cardiolipin synthase catalyzes the synthesis of cardiolipin by transferring a phosphatidyl group from a second CDP-diacylglycerol to PG. It requires a divalent metal cation cofactor. Newly synthesized cardiolipins undergo remodeling, a process carried out by the enzyme tafazzin. A mutated tafazzin gene disrupts this post-synthetic remodeling and causes Barth syndrome (BTHS), an X-linked human disease (PMID: 16973164). BTHS patients seem to lack acyl specificity and consequently, many potential cardiolipin species can exist (PMID: 16226238).

References:
PMID 16678169, PMID 21173190, PMID 22409430, PMID 18238778, PMID 16460752, PMID 24549054, PMID 7772607, PMID 14702039, PMID 17974005